Nitrogen cycle - Komagataeibacter rhaeticus
KEGG pathway kre01310
Organism: Komagataeibacter rhaeticus (Prokaryotes > Bacteria > Alphaproteobacteria > Komagataeibacter)
Genes are placed on KEGG's reference pathway by orthology. The organism may not use every step.
Class: Pathway map

This map is essentially the same as map00910 Nitrogen metabolism, but an emphasis here is how chemical compounds are transformed as a biogeochemical cycle and how different microorganisms are involved in specific transformation processes represented by KEGG module M numbers. They include: nitrogen fixation of converting atmospheric nitrogen to ammonia by diazotrophs, such as Rhizobium and Klebsiella, nitrification or oxidation of ammonia to nitrite and nitrate by denitrifying bacteria, such as Nitrosospira, denitrification or reduction of nitrate ultimately to molecular nitrogen by denitrifying bacteria, such as Pseudomonas, dissimilatory nitrate reduction from nitrate to ammonia by many bacteria including Enterobacteria, and annamox or anaerobic ammonium oxidation for conversion of nitrite and ammonium ion directly to molecular nitrogen by certain Planctomycetota. In the nitrogen cycle, eukaryotes are involved only in the energy-consuming assimilatory nitrate reduction. More details of organism groups responsible for each transformation step can be viewed from Taxonomy mapping.

Dissimilatory nitrate reduction, nitrate => ammonia (module M00530, partly present)
1) Nitrate => Nitrite. Nitrite + Acceptor + H2O <=> Nitrate + Reduced acceptor (R00798, EC 1.7.99.-). Catalysed by nitrate reductase / nitrite oxidoreductase, beta subunit: narH (GWK63_16150); nitrate reductase gamma subunit: narI (GWK63_16160). Alternatively: Nitrate + Hydroquinone <=> Nitrite + Quinone + H2O (R09497, EC 1.7.5.1). Catalysed by nitrate reductase / nitrite oxidoreductase, beta subunit: narH; nitrate reductase gamma subunit: narI.
2) Nitrite => Ammonia. Ammonia + 3 NAD+ + 2 H2O <=> Nitrite + 3 NADH + 3 H+ (R00787, EC 1.7.1.15). Catalysed by nitrite reductase (NADH) large subunit: nirD (GWK63_16395).
